Bifidobacterium shunt in Streptococcus gordonii str. Challis substr. CH1
Subsystem of Generated by homology with MetaCyc database (JunGeng/Microbiota-D3), a genome-scale metabolic model of Streptococcus gordonii str. Challis substr. CH1. It holds 12 reactions and 13 genes.

1. L-lactate dehydrogenase, EC 1.1.1.27
   (S)-lactate + NAD+ <-> NADH + H+ + pyruvate  (system)
   Genes: WP_012000632.1 or WP_012130458.1
   Rhea 23447; KEGG R00703

2. glucokinase;alpha-D-glucopyranose 6-kinase;ATP:D-glucose 6-phosphotransferase;hexokinase, EC 2.7.1.1, 2.7.1.2
   ATP + D-Glucose -> ADP + D-glucose-6-phosphate + H+  (system)
   Genes: WP_011999673.1 or WP_012000552.1
   Rhea 17825; KEGG R01786, R00299

3. phosphohexose isomerase;phosphoglucose isomerase;glucose-6-phosphate isomerase;Glucose-6-phosphate isomerase;glucose 6-phosphate isomerase, EC 5.3.1.9
   D-glucose-6-phosphate <-> beta-D-fructofuranose 6-phosphate  (system)
   Genes: WP_011999696.1
   Rhea 11819; KEGG R00771

4. fructose-6-phosphate phosphoketolase;D-fructose 6-phosphate phosphoketolase;D-fructose-6-phosphate D-erythrose-4-phosphate-lyase (adding phosphate acetyl-phosphate-forming), EC 4.1.2.22
   beta-D-fructofuranose 6-phosphate + phosphate -> acetyl phosphate + D-erythrose 4-phosphate + H2O  (system)
   Genes: WP_011999840.1
   Rhea 12199; KEGG R00761

5. acetate kinase, EC 2.7.2.1
   acetate + ATP <-> acetyl phosphate + ADP  (system)
   Genes: WP_012130934.1
   Rhea 11355; KEGG R00315

6. enolase;phosphoglycerate enolase;phosphopyruvate hydratase, EC 4.2.1.11
   2-phospho-D-glycerate <-> phosphoenolpyruvate + H2O  (system)
   Genes: WP_012130507.1
   Rhea 10167; KEGG R00658

7. pyruvate kinase, EC 2.7.1.40
   ADP + phosphoenolpyruvate + H+ -> ATP + pyruvate  (system)
   Genes: WP_012130429.1
   Rhea 18157; KEGG R00200

8. ribose-5-phosphate isomerase;ribose-5-phosphate isomerase A;ribose 5-phosphate isomerase, EC 5.3.1.6
   ribose-5-phosphate <-> D-ribulose 5-phosphate  (system)
   Genes: WP_012000660.1
   Rhea 14660; KEGG R01056

9. ribulose-phosphate 3-epimerase;ribulose phosphate 3-epimerase;pentose-5-phosphate 3-epimerase, EC 5.1.3.1
   D-ribulose 5-phosphate <-> D-xylulose 5-phosphate  (system)
   Genes: WP_011999737.1
   Rhea 13680; KEGG R01529

10. xylulose-5-phosphate phosphoketolase;D-xylulose-5-phosphate D-glyceraldehyde-3-phosphate-lyase (adding phosphate acetyl-phosphate-forming);D-xylulose 5-phosphate phosphoketolase, EC 4.1.2.9
   phosphate + D-xylulose 5-phosphate -> acetyl phosphate + D-glyceraldehyde 3-phosphate + H2O  (system)
   Genes: WP_011999840.1
   Rhea 10469; KEGG R01621

11. glyceraldehyde-3-phosphate dehydrogenase;NAD-dependent glyceraldehyde-3-phosphate dehydrogenase;NAD+-dependent glyceraldehyde-3-phosphate dehydrogenase;glyceraldehyde 3-phosphate dehydrogenase, EC 1.2.1.12
   D-glyceraldehyde 3-phosphate + NAD+ + phosphate <-> 3-phospho-D-glyceroyl-phosphate + NADH + H+  (system)
   Genes: WP_006154814.1
   Rhea 10303; KEGG R01061

12. phosphoglycerate kinase;3-phosphoglycerate kinase, EC 2.7.2.3
   ATP + 3-phospho-D-glycerate <-> ADP + 3-phospho-D-glyceroyl-phosphate  (system)
   Genes: I6L84_RS09835 [WP_011999746.1]
   Rhea 14804; KEGG R01512